# Cardiolipin Biosynthesis CL(a-13:0/15:0/23:0/a-25:0) (SMP0678765)

Organism: Rattus norvegicus
Category: Metabolite Pathway / Metabolic
Propagated by homology from SMP0232116

## Summary
Cardiolipin (CL) is an important component of the inner mitochondrial membrane where it constitutes about 20% of the total lipid composition. It is essential for the optimal function of numerous enzymes that are involved in mitochondrial energy metabolism (Wikipedia). Cardiolipin biosynthesis occurs mainly in the mitochondria, but there also exists an alternative synthesis route for CDP-diacylglycerol that takes place in the endoplasmic reticulum. This second route may supplement this pathway. All membrane-localized enzymes are coloured dark green in the image. First, dihydroxyacetone phosphate (or glycerone phosphate) from glycolysis is used by the cytosolic enzyme glycerol-3-phosphate dehydrogenase [NAD(+)] to synthesize sn-glycerol 3-phosphate. Second, the mitochondrial outer membrane enzyme glycerol-3-phosphate acyltransferase esterifies an acyl-group to the sn-1 position of sn-glycerol 3-phosphate to form 1-acyl-sn-glycerol 3-phosphate (lysophosphatidic acid or LPA). Third, the enzyme 1-acyl-sn-glycerol-3-phosphate acyltransferase converts LPA into phosphatidic acid (PA or 1,2-diacyl-sn-glycerol 3-phosphate) by esterifying an acyl-group to the sn-2 position of the glycerol backbone. PA is then transferred to the inner mitochondrial membrane to continue cardiolipin synthesis. Fourth, magnesium-dependent phosphatidate cytidylyltransferase catalyzes the conversion of PA into CDP-diacylglycerol. Fifth, CDP-diacylglycerol--glycerol-3-phosphate 3-phosphatidyltransferase synthesizes phosphatidylglycerophosphate (PGP). Sixth, phosphatidylglycerophosphatase and protein-tyrosine phosphatase dephosphorylates PGP to form phosphatidylglycerol (PG). Last, cardiolipin synthase catalyzes the synthesis of cardiolipin by transferring a phosphatidyl group from a second CDP-diacylglycerol to PG. It requires a divalent metal cation cofactor.

## References
PMID 15057822, PMID 22673903, PMID 15489334, PMID 15632090